One subsystem of LPlantarum (Anna-cell/mimeco), a genome-scale metabolic model of an organism or community that the file does not name: 44 reactions and 4 genes.

1. 2,5-dioxopentanoate:NADP+ 5-oxidoreductase, EC 1.2.1.3, 1.1.1.70
   H2O + NADP + 2,5-Dioxopentanoate ⇌ 2 H+ + NADPH + 2-Oxoglutarate  (cytosol)
   Genes: WP_003642338.1 or WP_022638376.1
   KEGG R00264; MetaNetX MNXR106443

2. Acetaldehyde:NAD+ oxidoreductase, EC 1.2.1.3, 1.1.1.70
   H2O + NAD + Acetaldehyde → 2 H+ + NADH + Acetate  (cytosol)
   Genes: WP_003642338.1 or WP_022638376.1
   KEGG R00710; MetaNetX MNXR95749

3. 3-aminopropanal:NAD+ oxidoreductase, EC 1.2.1.3, 1.1.1.70
   2 H+ + NADH + beta-Alanine ⇌ H2O + NAD + 3-Aminopropanal  (cytosol)
   Genes: WP_003642338.1 or WP_022638376.1
   KEGG R00904; MetaNetX MNXR95748

4. D-Glyceraldehyde:NAD+ oxidoreductase, EC 1.2.1.3, 1.1.1.70
   H2O + NAD + D-Glyceraldehyde → 2 H+ + NADH + Glycerate  (cytosol)
   Genes: WP_022638376.1
   KEGG R01752; MetaNetX MNXR100310

5. 4-Aminobutyraldehyde:NAD+ oxidoreductase, EC 1.2.1.3, 1.1.1.70
   H2O + NADP + 4-Aminobutanal → 2 H+ + NADPH + GABA  (cytosol)
   Genes: WP_022638376.1
   KEGG R01986; MetaNetX MNXR94991

6. Tryptamine:oxygen oxidoreductase(deaminating)(flavin-containing), EC 1.4.3.4, 1.4.3.9
   H2O + O2 + Tryptamine → H2O2 + NH3 + Indoleacetaldehyde  (cytosol)
   Genes: WP_013355372.1 or WP_022638558.1
   KEGG R02173; MetaNetX MNXR104952

7. Indole-3-acetaldehyde:NAD+ oxidoreductase, EC 1.2.1.3, 1.1.1.70
   H2O + NAD + Indoleacetaldehyde ⇌ 2 H+ + NADH + Indoleacetate  (cytosol)
   Genes: WP_022638376.1
   KEGG R02678; MetaNetX MNXR95744

8. Tyramine:oxygen oxidoreductase(deaminating)(flavin-containing), EC 1.4.3.4, 1.4.3.9
   H2O + O2 + Tyramine → H2O2 + NH3 + 4-Hydroxyphenylacetaldehyde  (cytosol)
   Genes: WP_013355372.1 or WP_022638558.1
   KEGG R02382; MetaNetX MNXR104996

9. 4-Hydroxyphenylacetaldehyde:NAD+ oxidoreductase, EC 1.2.1.29
   H2O + NAD + 4-Hydroxyphenylacetaldehyde ⇌ 2 H+ + NADH + 4-Hydroxyphenylacetate  (cytosol)
   MetaNetX MNXR95004

10. 4-hydroxyphenylacetate,NADH:oxygen oxidoreductase (3-hydroxylating), EC 1.14.14.9, 1.14.13.3
   H+ + O2 + NADH + 4-Hydroxyphenylacetate → H2O + NAD + Homoprotocatechuate  (cytosol)
   MetaNetX MNXR95019

11. 3,4-Dihydroxyphenylacetaldehyde:NAD+ oxidoreductase, EC 1.2.1.3, 1.1.1.70
   H2O + NAD + Protocatechuatealdehyde ⇌ 2 H+ + NADH + Homoprotocatechuate  (cytosol)
   Genes: WP_022638376.1
   KEGG R03300; MetaNetX MNXR94831

12. Aminoacetone:oxygen oxidoreductase(deaminating)(flavin-containing), EC 1.4.3.4, 1.4.3.9
   H2O + O2 + Aminoacetone → H2O2 + NH3 + 2-Oxopropanal  (cytosol)
   Genes: WP_013355372.1 or WP_022638558.1
   KEGG R02529; MetaNetX MNXR95149

13. 4-[(1R)-2-Amino-1-hydroxyethyl]-1,2-benzenediol:oxygen oxidoreductase(deaminating)(flavin-containing), EC 1.4.3.4, 1.4.3.9
   H2O + O2 + Arterenol → H2O2 + NH3 + 3,4-Dihydroxymandelaldehyde  (cytosol)
   Genes: WP_013355372.1 or WP_022638558.1
   KEGG R02532; MetaNetX MNXR94988

14. 3,4-Dihydroxymandelaldehyde:NAD+ oxidoreductase, EC 1.2.1.3, 1.1.1.70
   H2O + NAD + 3,4-Dihydroxymandelaldehyde ⇌ 2 H+ + NADH + Dihydroxymandelic acid  (cytosol)
   Genes: WP_003642338.1 or WP_022638376.1
   KEGG R04882; MetaNetX MNXR109188

15. 4-aminobutanal:NAD+ 1-oxidoreductase, EC 1.2.1.3, 1.1.1.70
   H2O + NAD + 4-Aminobutanal → 2 H+ + NADH + GABA  (cytosol)
   Genes: WP_003642338.1 or WP_022638376.1
   KEGG R02549; MetaNetX MNXR95191

16. Phenethylamine:oxygen oxidoreductase (deaminating), EC 1.4.3.4, 1.4.3.9
   H2O + O2 + Phenethylamine → H2O2 + NH3 + alpha-Tolualdehyde  (cytosol)
   Genes: WP_013355372.1 or WP_022638558.1
   KEGG R02613; MetaNetX MNXR102461

17. 5-Hydroxytryptamine:oxygen oxidoreductase(deaminating)(flavin-containing), EC 1.4.3.4, 1.4.3.9
   H2O + O2 + Serotonin → H2O2 + NH3 + 5-Hydroxyindoleacetaldehyde  (cytosol)
   Genes: WP_013355372.1 or WP_022638558.1
   KEGG R02908; MetaNetX MNXR95082

18. 5-Hydroxyindoleacetaldehyde:NAD+ oxidoreductase, EC 1.2.1.3, 1.1.1.70
   H2O + NAD + 5-Hydroxyindoleacetaldehyde ⇌ 2 H+ + NADH + 5-Hydroxyindoleacetate  (cytosol)
   Genes: WP_022638376.1
   KEGG R04903; MetaNetX MNXR109205

19. 4-[(1R)-1-Hydroxy-2-(methylamino)ethyl]-1,2-benzenediol:oxygen oxidoreductase(deaminating)(flavin-containing), EC 1.4.3.4, 1.4.3.9
   H2O + O2 + L-Adrenaline → H2O2 + Methanamine + 3,4-Dihydroxymandelaldehyde  (cytosol)
   Genes: WP_013355372.1 or WP_022638558.1
   KEGG R02919; MetaNetX MNXR107825

20. 2-Propyn-1-al:NAD+ oxidoreductase, EC 1.2.1.3, 1.1.1.70
   H2O + NAD + 2-Propyn-1-al ⇌ 2 H+ + NADH + Propynoate  (cytosol)
   Genes: WP_022638376.1
   KEGG R02940; MetaNetX MNXR107839

21. D-Glucuronolactone:NAD+ oxidoreductase, EC 1.2.1.3, 1.1.1.70
   2 H2O + NAD + Glucurone → 3 H+ + NADH + D-Glucarate  (cytosol)
   Genes: WP_022638376.1
   KEGG R02957; MetaNetX MNXR95753

22. 4-Trimethylammoniobutanal:NAD+ 1-oxidoreductase, EC 1.2.1.3, 1.1.1.70
   H2O + NAD + 4-Trimethylammoniobutanal ⇌ 2 H+ + NADH + gamma-butyrobetaine  (cytosol)
   Genes: WP_003642338.1 or WP_022638376.1
   KEGG R03283; MetaNetX MNXR108074

23. 3-Hydroxyphenylacetate,NADH:oxygen oxidoreductase (3-hydroxylating), EC 1.14.14.9, 1.14.13.3
   H+ + O2 + NADH + 3-Hydroxyphenylacetate → H2O + NAD + Homoprotocatechuate  (cytosol)
   KEGG R03299; MetaNetX MNXR94899

24. (S)-Methylmalonate semialdehyde:NAD+ oxidoreductase, EC 1.2.1.3, 1.1.1.70
   H2O + NAD + 3-Oxo-2-methylpropanoate ⇌ 2 H+ + NADH + Methylmalonate  (cytosol)
   Genes: WP_022638376.1

25. N-Acetylputrescine:oxygen oxidoreductase(deaminating)(flavin-containing), EC 1.4.3.4, 1.4.3.9
   H2O + O2 + N-Acetylputrescine → H2O2 + NH3 + N4-Acetylaminobutanal  (cytosol)
   Genes: WP_013355372.1 or WP_022638558.1
   KEGG R04025; MetaNetX MNXR95900

26. N4-Acetylaminobutanal:NAD+ oxidoreductase, EC 1.2.1.3, 1.1.1.70
   H2O + NAD + N4-Acetylaminobutanal ⇌ 2 H+ + NADH + 4-Acetamidobutanoate  (cytosol)
   Genes: WP_022638376.1
   KEGG R05050; MetaNetX MNXR101805

27. Imidazole acetaldehyde:NAD+ oxidoreductase, EC 1.2.1.3, 1.1.1.70
   H2O + NAD + Imidazole acetaldehyde ⇌ 2 H+ + NADH + 4-Imidazoleacetate  (cytosol)
   Genes: WP_022638376.1
   KEGG R04065; MetaNetX MNXR95745

28. 4-(2-Aminoethyl)-1,2-benzenediol:oxygen oxidoreductase(deaminating)(flavin-containing), EC 1.4.3.4, 1.4.3.9
   H2O + O2 + Dopamine → H2O2 + NH3 + Protocatechuatealdehyde  (cytosol)
   Genes: WP_013355372.1 or WP_022638558.1
   KEGG R04300; MetaNetX MNXR94989

29. 3alpha,7alpha-Dihydroxy-5beta-cholestan-26-al:NAD+ oxidoreductase, EC 1.2.1.3, 1.1.1.70
   H2O + NAD + 3alpha,7alpha-Dihydroxy-5beta-cholestan-26-al ⇌ 2 H+ + NADH + 3alpha,7alpha-Dihydroxy-5beta-cholestanate  (cytosol)
   Genes: WP_022638376.1
   KEGG R04506; MetaNetX MNXR108934

30. N-Methylhistamine:oxygen oxidoreductase (deaminating) (copper-containing), EC 1.4.3.4, 1.4.3.9
   H2O + O2 + 3-Methylhistamine → H2O2 + NH3 + Methylimidazoleacetaldehyde  (cytosol)
   Genes: WP_013355372.1 or WP_022638558.1
   KEGG R04674; MetaNetX MNXR109037

31. 3-Methoxytyramine:oxygen oxidoreductase (deaminating) (copper-containing), EC 1.4.3.4, 1.4.3.9
   H2O + O2 + 3-Methoxytyramine → H2O2 + NH3 + 3-Methoxy-4-hydroxyphenylacetaldehyde  (cytosol)
   Genes: WP_013355372.1 or WP_022638558.1
   KEGG R04890; MetaNetX MNXR94931

32. L-Normetanephrine:oxygen oxidoreductase (deaminating) (copper-containing), EC 1.4.3.4, 1.4.3.9
   H2O + O2 + L-Normetanephrine → H2O2 + NH3 + 3-Methoxy-4-hydroxyphenylglycolaldehyde  (cytosol)
   Genes: WP_013355372.1 or WP_022638558.1
   KEGG R04893; MetaNetX MNXR109198

33. 3-Methoxy-4-hydroxyphenylglycolaldehyde:NAD+ oxidoreductase, EC 1.2.1.3, 1.1.1.70
   H2O + NAD + 3-Methoxy-4-hydroxyphenylglycolaldehyde ⇌ 2 H+ + NADH + Vanillylmandelic acid  (cytosol)
   Genes: WP_003642338.1 or WP_022638376.1
   KEGG R04891; MetaNetX MNXR109196

34. L-Metanephrine:oxygen oxidoreductase (deaminating) (flavin-containing), EC 1.4.3.4, 1.4.3.9
   H2O + O2 + L-Metanephrine → H2O2 + Methanamine + 3-Methoxy-4-hydroxyphenylglycolaldehyde  (cytosol)
   Genes: WP_013355372.1 or WP_022638558.1
   KEGG R04894; MetaNetX MNXR109199

35. 3-Hydroxykynurenamine:oxygen oxidoreductase(deaminating)(flavin-containing), EC 1.4.3.4, 1.4.3.9
   O2 + 3-Hydroxykynurenamine → H2O2 + NH3 + Quinoline-4,8-diol  (cytosol)
   Genes: WP_013355372.1 or WP_022638558.1
   KEGG R04907; MetaNetX MNXR94907

36. 5-Hydroxykynurenamine:oxygen oxidoreductase(deaminating)(flavin-containing), EC 1.4.3.4, 1.4.3.9
   O2 + 5-Hydroxykynurenamine → H2O2 + NH3 + Quinoline-4,6-diol  (cytosol)
   Genes: WP_013355372.1 or WP_022638558.1

37. Chloroacetaldehyde:NAD+ oxidoreductase, EC 1.2.1.3, 1.1.1.70
   H2O + NAD + 2-Chloroethanal ⇌ 2 H+ + NADH + Chloroacetic acid  (cytosol)
   Genes: WP_022638376.1
   KEGG R05286; MetaNetX MNXR109457

38. Aldehyde:NAD+ oxidoreductase, EC 1.2.1.3, 1.1.1.70
   H2O + NAD + Perillaldehyde ⇌ 2 H+ + NADH + Perillic acid  (cytosol)
   Genes: WP_022638376.1
   KEGG R06366; MetaNetX MNXR110183

39. 1-octanal dehydrogenase (NAD+), EC 1.2.1.3, 1.1.1.70
   H2O + NAD + octanal ⇌ 2 H+ + NADH + octanoate  (cytosol)
   Genes: WP_022638376.1
   MetaNetX MNXR95760

40. fatty aldehyde dehydrogenase, EC 1.2.1.3, 1.1.1.70
   H2O + NAD + 1-Octanal ⇌ 2 H+ + NADH + octanoate  (cytosol)
   Genes: WP_022638376.1

41. didemethylcitalopram:oxygen oxidoreductase(deaminating)(flavin-containing), EC 1.4.3.4, 1.4.3.9
   H2O + O2 + Didemethylcitalopram → H2O2 + NH3 + Citalopram aldehyde  (cytosol)
   Genes: WP_013355372.1 or WP_022638558.1
   KEGG R08348; MetaNetX MNXR97217

42. Citalopram:oxygen oxidoreductase(deaminating)(flavin-containing), EC 1.4.3.4, 1.4.3.9
   H2O + O2 + Citalopram → H2O2 + Citalopram aldehyde + (CH3)2NH  (cytosol)
   Genes: WP_013355372.1 or WP_022638558.1
   KEGG R08346; MetaNetX MNXR111897

43. Demethylcitalopram:oxygen oxidoreductase(deaminating)(flavin-containing), EC 1.4.3.4, 1.4.3.9
   H2O + O2 + Demethylcitalopram → H2O2 + Methanamine + Citalopram aldehyde  (cytosol)
   Genes: WP_013355372.1 or WP_022638558.1
   KEGG R08347; MetaNetX MNXR111898

44. 3-Butyn-1-al:NAD+ oxidoreductase, EC 1.2.1.3, 1.1.1.70
   H2O + NAD + 3-Butyn-1-al ⇌ 2 H+ + NADH + 3-Butynoate  (cytosol)
   Genes: WP_022638376.1

Genes: WP_003642338.1, WP_022638376.1, WP_013355372.1, WP_022638558.1

Subsystem: aromatic biogenic amine degradation (bacteria)